iECNA114_1301 (pascalaldo/bigg_models_data): Transport, Outer Membrane Porin (part 1 of 2)
Organism: an organism or community that the file does not name
271 reactions and 6 genes.

1. (R)-Propane-1,2-diol transport via diffusion (extracellular to periplasm)
   (R)-Propane-1,2-diol [extracellular space] ⇌ (R)-Propane-1,2-diol [periplasm]
   Genes: ECNA114_0261 or ECNA114_1015 or ECNA114_1539 or ECNA114_2308

2. (S)-Propane-1,2-diol transport via diffusion (extracellular to periplasm)
   (S)-Propane-1,2-diol [extracellular space] ⇌ (S)-Propane-1,2-diol [periplasm]
   Genes: ECNA114_0261 or ECNA114_1015 or ECNA114_1539 or ECNA114_2308

3. 23cAMP transport via diffusion (extracellular to periplasm)
   2',3'-Cyclic AMP [extracellular space] ⇌ 2',3'-Cyclic AMP [periplasm]
   Genes: ECNA114_0261 or ECNA114_1015 or ECNA114_1539 or ECNA114_2308

4. 23cCMP transport via diffusion (extracellular to periplasm)
   2',3'-Cyclic CMP [extracellular space] ⇌ 2',3'-Cyclic CMP [periplasm]
   Genes: ECNA114_0261 or ECNA114_1015 or ECNA114_1539 or ECNA114_2308

5. 23cGMP transport via diffusion (extracellular to periplasm)
   2',3'-Cyclic GMP [extracellular space] ⇌ 2',3'-Cyclic GMP [periplasm]
   Genes: ECNA114_0261 or ECNA114_1015 or ECNA114_1539 or ECNA114_2308

6. 23cUMP transport via diffusion (extracellular to periplasm)
   2',3'-Cyclic UMP [extracellular space] ⇌ 2',3'-Cyclic UMP [periplasm]
   Genes: ECNA114_0261 or ECNA114_1015 or ECNA114_1539 or ECNA114_2308

7. 2,3-diaminopropionate transport via diffusion
   2,3-diaminopropionate [extracellular space] ⇌ 2,3-diaminopropionate [periplasm]
   Genes: ECNA114_0261 or ECNA114_1015 or ECNA114_1539 or ECNA114_2308

8. meso-2,6-Diaminoheptanedioate transport via diffusion (extracellular to periplasm)
   meso-2,6-Diaminoheptanedioate [extracellular space] ⇌ meso-2,6-Diaminoheptanedioate [periplasm]
   Genes: ECNA114_0261 or ECNA114_1015 or ECNA114_1539 or ECNA114_2308

9. dihydroxyphenylacetaldehyde transport via diffusion (extracellular to periplasm)
   3,4-Dihydroxyphenylacetaldehyde [extracellular space] ⇌ 3,4-Dihydroxyphenylacetaldehyde [periplasm]
   Genes: ECNA114_0261 or ECNA114_1015 or ECNA114_1539 or ECNA114_2308

10. 3AMP transport via diffusion (extracellular to periplasm)
   3'-AMP [extracellular space] ⇌ 3'-AMP [periplasm]
   Genes: ECNA114_0261 or ECNA114_1015 or ECNA114_1539 or ECNA114_2308

11. 3CMP transport via diffusion (extracellular to periplasm)
   3'-cmp [extracellular space] ⇌ 3'-cmp [periplasm]
   Genes: ECNA114_0261 or ECNA114_1015 or ECNA114_1539 or ECNA114_2308

12. 3GMP transport via diffusion (extracellular to periplasm)
   3'-GMP [extracellular space] ⇌ 3'-GMP [periplasm]
   Genes: ECNA114_1015 or ECNA114_1539 or ECNA114_2308 or ECNA114_0261

13. 3-hydroxypropionate transport via diffusion (extracellular to periplasm)
   3-Hydroxypropanoate [extracellular space] ⇌ 3-Hydroxypropanoate [periplasm]
   Genes: ECNA114_1539 or ECNA114_1015 or ECNA114_2308 or ECNA114_0261

14. LalaDgluMdap (tripeptide) transport via diffusion (extracellular to periplasm)
   L-alanine-D-glutamate-meso-2,6-diaminoheptanedioate [extracellular space] ⇌ L-alanine-D-glutamate-meso-2,6-diaminoheptanedioate [periplasm]
   Genes: ECNA114_0261 or ECNA114_1015 or ECNA114_1539 or ECNA114_2308

15. 3UMP transport via diffusion (extracellular to periplasm)
   3'-UMP [extracellular space] ⇌ 3'-UMP [periplasm]
   Genes: ECNA114_0261 or ECNA114_1015 or ECNA114_1539 or ECNA114_2308

16. 4-hydroxyphenylacetaldehyde transport via diffusion (extracellular to periplasm)
   4-Hydroxyphenylacetaldehyde [extracellular space] ⇌ 4-Hydroxyphenylacetaldehyde [periplasm]
   Genes: ECNA114_0261 or ECNA114_1015 or ECNA114_1539 or ECNA114_2308

17. LalaDgluMdapDala (pentapeptide) transport via diffusion (extracellular to periplasm)
   L-alanine-D-glutamate-meso-2,6-diaminoheptanedioate-D-alanine [extracellular space] ⇌ L-alanine-D-glutamate-meso-2,6-diaminoheptanedioate-D-alanine [periplasm]
   Genes: ECNA114_0261 or ECNA114_1015 or ECNA114_1539 or ECNA114_2308

18. 5-Dehydro-D-gluconate transport via diffusion (extracellular to periplasm)
   5-Dehydro-D-gluconate [extracellular space] ⇌ 5-Dehydro-D-gluconate [periplasm]
   Genes: ECNA114_0261 or ECNA114_1015 or ECNA114_2308 or ECNA114_1539

19. 5-Methylthio-D-ribose transport via proton diffusion (extracellular to periplasm)
   5-Methylthio-D-ribose [extracellular space] ⇌ 5-Methylthio-D-ribose [periplasm]
   Genes: ECNA114_1539 or ECNA114_1015 or ECNA114_2308 or ECNA114_0261

20. 4-aminobutyrate transport via diffusion (extracellular to periplasm)
   4-Aminobutanoate [extracellular space] ⇌ 4-Aminobutanoate [periplasm]
   Genes: ECNA114_0261 or ECNA114_1015 or ECNA114_1539 or ECNA114_2308

21. acetoacetate transport via diffusion (extracellular to periplasm)
   Acetoacetate [extracellular space] ⇌ Acetoacetate [periplasm]
   Genes: ECNA114_0261 or ECNA114_1015 or ECNA114_1539 or ECNA114_2308

22. acetaldehyde transport via diffusion (extracellular to periplasm)
   Acetaldehyde [extracellular space] ⇌ Acetaldehyde [periplasm]
   Genes: ECNA114_0261 or ECNA114_1015 or ECNA114_1539 or ECNA114_2308

23. N-acetyl-D-galactosamine 1-phosphate transport via diffusion (extracellular to periplasm)
   N-Acetyl-D-galactosamine 1-phosphate [extracellular space] ⇌ N-Acetyl-D-galactosamine 1-phosphate [periplasm]
   Genes: ECNA114_0261 or ECNA114_1015 or ECNA114_1539 or ECNA114_2308

24. N-acetyl-D-galactosamine transport via diffusion (extracellular to periplasm)
   N-Acetyl-D-galactosamine [extracellular space] ⇌ N-Acetyl-D-galactosamine [periplasm]
   Genes: ECNA114_0261 or ECNA114_1015 or ECNA114_1539 or ECNA114_2308

25. N-acetyl-D-glucosamine 1-phosphate transport via diffusion (extracellular to periplasm)
   N-Acetyl-D-glucosamine 1-phosphate [extracellular space] ⇌ N-Acetyl-D-glucosamine 1-phosphate [periplasm]
   Genes: ECNA114_0261 or ECNA114_1015 or ECNA114_1539 or ECNA114_2308

26. N-Acetyl-D-glucosamine transport via diffusion (extracellular to periplasm)
   N-Acetyl-D-glucosamine [extracellular space] ⇌ N-Acetyl-D-glucosamine [periplasm]
   Genes: ECNA114_0261 or ECNA114_1015 or ECNA114_1539 or ECNA114_2308

27. N-acetyl-D-mannosamine transport via diffusion (extracellular to periplasm)
   N-Acetyl-D-mannosamine [extracellular space] ⇌ N-Acetyl-D-mannosamine [periplasm]
   Genes: ECNA114_0261 or ECNA114_1015 or ECNA114_1539 or ECNA114_2308

28. N-acetylmuramate transport via diffusion (extracellular to periplasm)
   N-Acetylmuramate [extracellular space] → N-Acetylmuramate [periplasm]
   Genes: ECNA114_0261 or ECNA114_1015 or ECNA114_1539 or ECNA114_2308

29. O-Acetyl-L-serine transport via diffusion (extracellular to periplasm)
   O-Acetyl-L-serine [extracellular space] ⇌ O-Acetyl-L-serine [periplasm]
   Genes: ECNA114_1539 or ECNA114_2308 or ECNA114_0261 or ECNA114_1015

30. Acetate transport via diffusion (extracellular to periplasm)
   Acetate [extracellular space] ⇌ Acetate [periplasm]
   Genes: ECNA114_0261 or ECNA114_1015 or ECNA114_1539 or ECNA114_2308

31. adenine transport via diffusion (extracellular to periplasm)
   Adenine [extracellular space] ⇌ Adenine [periplasm]
   Genes: ECNA114_0261 or ECNA114_1015 or ECNA114_1539 or ECNA114_2308

32. agmatine transport via diffusion (extracellular to periplasm)
   Agmatine [extracellular space] ⇌ Agmatine [periplasm]
   Genes: ECNA114_0261 or ECNA114_1015 or ECNA114_1539 or ECNA114_2308

33. alpha-ketoglutarate transport via diffusion (extracellular to periplasm)
   2-Oxoglutarate [extracellular space] ⇌ 2-Oxoglutarate [periplasm]
   Genes: ECNA114_0261 or ECNA114_1015 or ECNA114_1539 or ECNA114_2308

34. D-alanyl-D-alanine (DalaDala) transport via diffusion (extracellular to periplasm)
   D-Alanyl-D-alanine [extracellular space] ⇌ D-Alanyl-D-alanine [periplasm]
   Genes: ECNA114_0261 or ECNA114_1015 or ECNA114_1539 or ECNA114_2308

35. L-alanine transport via diffusion (extracellular to periplasm)
   L-Alanine [extracellular space] ⇌ L-Alanine [periplasm]
   Genes: ECNA114_0261 or ECNA114_1015 or ECNA114_1539 or ECNA114_2308

36. allantoin transport via diffusion (extracellular to periplasm)
   Allantoin [extracellular space] ⇌ Allantoin [periplasm]
   Genes: ECNA114_0261 or ECNA114_1015 or ECNA114_1539 or ECNA114_2308

37. Allose transport via diffusion (extracellular to periplasm)
   D-Allose [extracellular space] ⇌ D-Allose [periplasm]
   Genes: ECNA114_0261 or ECNA114_1015 or ECNA114_1539 or ECNA114_2308

38. AMP transport via diffusion (extracellular to periplasm)
   AMP [extracellular space] ⇌ AMP [periplasm]
   Genes: ECNA114_2308 or ECNA114_1015 or ECNA114_1539 or ECNA114_0261

39. GlcNAc-anhMurNAc transport via diffusion (extracellular to periplasm)
   N-Acetyl-D-glucosamine(anhydrous)N-Acetylmuramic acid [extracellular space] ⇌ N-Acetyl-D-glucosamine(anhydrous)N-Acetylmuramic acid [periplasm]
   Genes: ECNA114_0261 or ECNA114_1015 or ECNA114_1539 or ECNA114_2308

40. arbutin transport via diffusion (extracellular to periplasm)
   Arbutin [extracellular space] → Arbutin [periplasm]
   Genes: ECNA114_2308 or ECNA114_1539 or ECNA114_0261 or ECNA114_1015

41. L-arabinose transport via diffusion (extracellular to periplasm)
   L-Arabinose [extracellular space] ⇌ L-Arabinose [periplasm]
   Genes: ECNA114_0261 or ECNA114_1015 or ECNA114_1539 or ECNA114_2308

42. L-arginine transport via diffusion (extracellular to periplasm)
   L-Arginine [extracellular space] ⇌ L-Arginine [periplasm]
   Genes: ECNA114_0261 or ECNA114_1015 or ECNA114_1539 or ECNA114_2308

43. L-ascorbate transport via diffusion (extracellular to periplasm)
   L-Ascorbate [extracellular space] ⇌ L-Ascorbate [periplasm]
   Genes: ECNA114_0261 or ECNA114_1015 or ECNA114_1539 or ECNA114_2308

44. L-asparagine transport via diffusion (extracellular to periplasm)
   L-Asparagine [extracellular space] ⇌ L-Asparagine [periplasm]
   Genes: ECNA114_0261 or ECNA114_1015 or ECNA114_1539 or ECNA114_2308

45. arsenite transport via diffusion (extracellular to periplasm)
   arsenite [extracellular space] ⇌ arsenite [periplasm]
   Genes: ECNA114_0261 or ECNA114_1015 or ECNA114_1539 or ECNA114_2308

46. L-aspartate transport via diffusion (extracellular to periplasm)
   L-Aspartate [extracellular space] ⇌ L-Aspartate [periplasm]
   Genes: ECNA114_0261 or ECNA114_1015 or ECNA114_1539 or ECNA114_2308

47. beta-alanine transport via diffusion (extracellular to periplasm)
   beta-Alanine [extracellular space] ⇌ beta-Alanine [periplasm]
   Genes: ECNA114_0261 or ECNA114_1015 or ECNA114_1539 or ECNA114_2308

48. Biotin transport via diffusion (extracellular to periplasm)
   Biotin [extracellular space] ⇌ Biotin [periplasm]
   Genes: ECNA114_2308 or ECNA114_1539 or ECNA114_0261 or ECNA114_1015

49. butanesulfonate transport via diffusion (extracellular to periplasm)
   butanesulfonate [extracellular space] ⇌ butanesulfonate [periplasm]
   Genes: ECNA114_0261 or ECNA114_1015 or ECNA114_1539 or ECNA114_2308

50. Butyrate transport via diffusion (extracellular to periplasm)
   Butyrate (n-C4:0) [extracellular space] ⇌ Butyrate (n-C4:0) [periplasm]
   Genes: ECNA114_0261 or ECNA114_1015 or ECNA114_1539 or ECNA114_2308

51. calcium (Ca+2) transport via diffusion (extracellular to periplasm), EC 3.6.3.8
   Calcium [extracellular space] ⇌ Calcium [periplasm]
   Genes: ECNA114_0261 or ECNA114_1015 or ECNA114_1539 or ECNA114_2308

52. cadmium (Cd+2) transport via diffusion (extracellular to periplasm)
   Cadmium [extracellular space] ⇌ Cadmium [periplasm]
   Genes: ECNA114_0261 or ECNA114_1015 or ECNA114_1539 or ECNA114_2308

53. L-Cysteinylglycine transport via diffusion (extracellular to periplasm)
   Cys-Gly [extracellular space] ⇌ Cys-Gly [periplasm]
   Genes: ECNA114_0261 or ECNA114_1015 or ECNA114_1539 or ECNA114_2308

54. choline transport via diffusion (extracellular to periplasm)
   Choline [extracellular space] ⇌ Choline [periplasm]
   Genes: ECNA114_0261 or ECNA114_1015 or ECNA114_1539 or ECNA114_2308

55. chitobiose transport via diffusion (extracellular to periplasm)
   N,N'-diacetylchitobiose [extracellular space] ⇌ N,N'-diacetylchitobiose [periplasm]
   Genes: ECNA114_2308 or ECNA114_1015 or ECNA114_1539 or ECNA114_0261

56. citrate transport via diffusion (extracellular to periplasm)
   Citrate [extracellular space] ⇌ Citrate [periplasm]
   Genes: ECNA114_0261 or ECNA114_1015 or ECNA114_1539 or ECNA114_2308

57. chloride (Cl-1) transport via diffusion (extracellular to periplasm)
   Chloride [extracellular space] ⇌ Chloride [periplasm]
   Genes: ECNA114_0261 or ECNA114_1015 or ECNA114_1539 or ECNA114_2308

58. CMP transport via diffusion (extracellular to periplasm)
   CMP [extracellular space] ⇌ CMP [periplasm]
   Genes: ECNA114_0261 or ECNA114_1015 or ECNA114_1539 or ECNA114_2308

59. Chloramphenicol transport via diffusion (extracellular to periplasm)
   Chloramphenicol [extracellular space] ⇌ Chloramphenicol [periplasm]
   Genes: ECNA114_1539 or ECNA114_2308 or ECNA114_1015 or ECNA114_0261

60. CO2 transport via diffusion (extracellular to periplasm)
   CO2 [extracellular space] ⇌ CO2 [periplasm]
   Genes: ECNA114_0261 or ECNA114_1015 or ECNA114_1539 or ECNA114_2308

61. cobalt (Co+2) transport via diffusion (extracellular to periplasm)
   Co2+ [extracellular space] ⇌ Co2+ [periplasm]
   Genes: ECNA114_0261 or ECNA114_1015 or ECNA114_1539 or ECNA114_2308

62. D-carnitine transport via diffusion (extracellular to periplasm)
   D-Carnitine [extracellular space] ⇌ D-Carnitine [periplasm]
   Genes: ECNA114_1539 or ECNA114_2308 or ECNA114_1015 or ECNA114_0261

63. L-carnitine transport via diffusion (extracellular to periplasm)
   L-Carnitine [extracellular space] ⇌ L-Carnitine [periplasm]
   Genes: ECNA114_0261 or ECNA114_1015 or ECNA114_1539 or ECNA114_2308

64. cytosine transport via diffusion (extracellular to periplasm)
   Cytosine [extracellular space] ⇌ Cytosine [periplasm]
   Genes: ECNA114_0261 or ECNA114_1015 or ECNA114_1539 or ECNA114_2308

65. copper (Cu+2) transport via diffusion (extracellular to periplasm)
   Cu2+ [extracellular space] ⇌ Cu2+ [periplasm]
   Genes: ECNA114_2308 or ECNA114_0261 or ECNA114_1015 or ECNA114_1539

66. copper (Cu+1) transport via diffusion (extracellular to periplasm)
   Cu+ [extracellular space] ⇌ Cu+ [periplasm]
   Genes: ECNA114_0261 or ECNA114_1015 or ECNA114_1539 or ECNA114_2308

67. Cyanide transport via diffusion (extracellular to periplasm)
   Hydrogen cyanide [extracellular space] ⇌ Hydrogen cyanide [periplasm]
   Genes: ECNA114_0261 or ECNA114_1015 or ECNA114_1539 or ECNA114_2308

68. Cyanate transport via diffusion (extracellular to periplasm)
   Cyanate [extracellular space] ⇌ Cyanate [periplasm]
   Genes: ECNA114_0261 or ECNA114_1015 or ECNA114_1539 or ECNA114_2308

69. D-cysteine transport via diffusion (extracellular to periplasm)
   D-Cysteine [extracellular space] ⇌ D-Cysteine [periplasm]
   Genes: ECNA114_0261 or ECNA114_1015 or ECNA114_1539 or ECNA114_2308

70. L-cysteine transport via diffusion (extracellular to periplasm)
   L-Cysteine [extracellular space] ⇌ L-Cysteine [periplasm]
   Genes: ECNA114_0261 or ECNA114_1015 or ECNA114_1539 or ECNA114_2308

71. cytidine transport via diffusion (extracellular to periplasm)
   Cytidine [extracellular space] ⇌ Cytidine [periplasm]
   Genes: ECNA114_0261 or ECNA114_1015 or ECNA114_1539 or ECNA114_2308

72. D-lactate transport via diffusion (extracellular to periplasm)
   D-Lactate [extracellular space] ⇌ D-Lactate [periplasm]
   Genes: ECNA114_0261 or ECNA114_1015 or ECNA114_1539 or ECNA114_2308

73. D-Alanine transport via diffusion (extracellular to periplasm)
   D-Alanine [extracellular space] ⇌ D-Alanine [periplasm]
   Genes: ECNA114_0261 or ECNA114_1015 or ECNA114_1539 or ECNA114_2308

74. dAMP transport via diffusion (extracellular to periplasm)
   dAMP [extracellular space] ⇌ dAMP [periplasm]
   Genes: ECNA114_0261 or ECNA114_1015 or ECNA114_1539 or ECNA114_2308

75. 1,5-Diaminopentane transport via diffusion (extracellular to periplasm)
   1,5-Diaminopentane [extracellular space] ⇌ 1,5-Diaminopentane [periplasm]
   Genes: ECNA114_0261 or ECNA114_1015 or ECNA114_1539 or ECNA114_2308

76. Decanoate transport via diffusion (extracellular to periplasm)
   Decanoate (n-C10:0) [extracellular space] ⇌ Decanoate (n-C10:0) [periplasm]
   Genes: ECNA114_0261 or ECNA114_1015 or ECNA114_1539 or ECNA114_2308

77. dCMP transport via diffusion (extracellular to periplasm)
   dCMP [extracellular space] ⇌ dCMP [periplasm]
   Genes: ECNA114_0261 or ECNA114_1015 or ECNA114_1539 or ECNA114_2308

78. 2-dehydro-3-deoxy-D-gluconate transport via diffusion (extracellular to periplasm)
   2-Dehydro-3-deoxy-D-gluconate [extracellular space] ⇌ 2-Dehydro-3-deoxy-D-gluconate [periplasm]
   Genes: ECNA114_1015 or ECNA114_1539 or ECNA114_2308 or ECNA114_0261

79. dGMP transport via diffusion (extracellular to periplasm)
   dGMP [extracellular space] ⇌ dGMP [periplasm]
   Genes: ECNA114_0261 or ECNA114_1015 or ECNA114_1539 or ECNA114_2308

80. deoxyguanosine transport via diffusion (extracellular to periplasm)
   Deoxyguanosine [extracellular space] ⇌ Deoxyguanosine [periplasm]
   Genes: ECNA114_0261 or ECNA114_1015 or ECNA114_1539 or ECNA114_2308

81. Dihydroxyacetone transport via diffusion (extracellular to periplasm)
   Dihydroxyacetone [extracellular space] ⇌ Dihydroxyacetone [periplasm]
   Genes: ECNA114_0261 or ECNA114_1015 or ECNA114_1539 or ECNA114_2308

82. dIMP transport via diffusion (extracellular to periplasm)
   dIMP [extracellular space] ⇌ dIMP [periplasm]
   Genes: ECNA114_0261 or ECNA114_1015 or ECNA114_1539 or ECNA114_2308

83. deoxyinosine transport via diffusion (extracellular to periplasm)
   Deoxyinosine [extracellular space] ⇌ Deoxyinosine [periplasm]
   Genes: ECNA114_0261 or ECNA114_1015 or ECNA114_1539 or ECNA114_2308

84. Dimethyl sulfoxide transport via diffusion (extracellular to periplasm)
   Dimethyl sulfoxide [extracellular space] ⇌ Dimethyl sulfoxide [periplasm]
   Genes: ECNA114_0261 or ECNA114_1015 or ECNA114_1539 or ECNA114_2308

85. Dimethyl sulfide transport via diffusion (extracellular to periplasm)
   Dimethyl sulfide [extracellular space] ⇌ Dimethyl sulfide [periplasm]
   Genes: ECNA114_0261 or ECNA114_1015 or ECNA114_1539 or ECNA114_2308

86. dopamine transport via diffusion (extracellular to periplasm)
   Dopamine [extracellular space] ⇌ Dopamine [periplasm]
   Genes: ECNA114_0261 or ECNA114_1015 or ECNA114_1539 or ECNA114_2308

87. Doxorubicin transport via diffusion (extracellular to periplasm)
   doxorubicin [extracellular space] ⇌ doxorubicin [periplasm]
   Genes: ECNA114_1539 or ECNA114_2308 or ECNA114_1015 or ECNA114_0261

88. D-serine transport via diffusion (extracellular to periplasm)
   D-Serine [extracellular space] ⇌ D-Serine [periplasm]
   Genes: ECNA114_0261 or ECNA114_1015 or ECNA114_1539 or ECNA114_2308

89. dTMP transport via diffusion (extracellular to periplasm)
   dTMP [extracellular space] ⇌ dTMP [periplasm]
   Genes: ECNA114_0261 or ECNA114_1015 or ECNA114_1539 or ECNA114_2308

90. dUMP transport via diffusion (extracellular to periplasm)
   dUMP [extracellular space] ⇌ dUMP [periplasm]
   Genes: ECNA114_0261 or ECNA114_1015 or ECNA114_1539 or ECNA114_2308

91. ethanolamine transport via diffusion (extracellular)
   Ethanolamine [extracellular space] ⇌ Ethanolamine [periplasm]
   Genes: ECNA114_0261 or ECNA114_1015 or ECNA114_1539 or ECNA114_2308

92. ethanesulfonate transport via diffusion (extracellular to periplasm)
   ethanesulfonate [extracellular space] ⇌ ethanesulfonate [periplasm]
   Genes: ECNA114_0261 or ECNA114_1015 or ECNA114_1539 or ECNA114_2308

93. ethanol transport via diffusion (extracellular to periplasm)
   Ethanol [extracellular space] ⇌ Ethanol [periplasm]
   Genes: ECNA114_0261 or ECNA114_1015 or ECNA114_1539 or ECNA114_2308

94. fructose 6-phosphate transport via diffusion (extracellular to periplasm)
   D-Fructose 6-phosphate [extracellular space] ⇌ D-Fructose 6-phosphate [periplasm]
   Genes: ECNA114_0261 or ECNA114_1015 or ECNA114_1539 or ECNA114_2308

95. formaldehyde transport via diffusion (extracellular to periplasm)
   Formaldehyde [extracellular space] ⇌ Formaldehyde [periplasm]
   Genes: ECNA114_0261 or ECNA114_1015 or ECNA114_1539 or ECNA114_2308

96. iron (II) transport via diffusion (extracellular to periplasm)
   Fe2+ [extracellular space] ⇌ Fe2+ [periplasm]
   Genes: ECNA114_0261 or ECNA114_1015 or ECNA114_1539 or ECNA114_2308

97. iron (III) transport via diffusion (extracellular to periplasm)
   Fe3+ [extracellular space] ⇌ Fe3+ [periplasm]
   Genes: ECNA114_0261 or ECNA114_1015 or ECNA114_1539 or ECNA114_2308

98. formate transport via diffusion (extracellular to periplasm)
   Formate [extracellular space] ⇌ Formate [periplasm]
   Genes: ECNA114_0261 or ECNA114_1015 or ECNA114_1539 or ECNA114_2308

99. fructoselysine transporter via diffusion (extracellular)
   fructoselysine [extracellular space] ⇌ fructoselysine [periplasm]
   Genes: ECNA114_0261 or ECNA114_1015 or ECNA114_1539 or ECNA114_2308

100. D-fructuronate transport via diffusion (extracellular)
   D-Fructuronate [extracellular space] ⇌ D-Fructuronate [periplasm]
   Genes: ECNA114_0261 or ECNA114_1015 or ECNA114_1539 or ECNA114_2308

101. D-fructose transport via diffusion (extracellular to periplasm)
   D-Fructose [extracellular space] ⇌ D-Fructose [periplasm]
   Genes: ECNA114_0261 or ECNA114_1015 or ECNA114_1539 or ECNA114_2308

102. L-fucose transport via diffusion (extracellular to periplasm)
   L-Fucose [extracellular space] ⇌ L-Fucose [periplasm]
   Genes: ECNA114_0261 or ECNA114_1015 or ECNA114_1539 or ECNA114_2308

103. Fumarate transport via diffusion (extracellular to periplasm)
   Fumarate [extracellular space] ⇌ Fumarate [periplasm]
   Genes: ECNA114_0261 or ECNA114_1015 or ECNA114_1539 or ECNA114_2308

104. Fusidic acid transport via diffusion (extracellular to periplasm)
   fusidic acid [extracellular space] ⇌ fusidic acid [periplasm]
   Genes: ECNA114_1539 or ECNA114_2308 or ECNA114_1015 or ECNA114_0261

105. D-glucose 1-phosphate transport via diffusion
   D-Glucose 1-phosphate [extracellular space] ⇌ D-Glucose 1-phosphate [periplasm]
   Genes: ECNA114_0261 or ECNA114_1015 or ECNA114_1539 or ECNA114_2308

106. glycero-3-phosphocholine transport via diffusion (extracellular to periplasm)
   sn-Glycero-3-phosphocholine [extracellular space] ⇌ sn-Glycero-3-phosphocholine [periplasm]
   Genes: ECNA114_0261 or ECNA114_1015 or ECNA114_1539 or ECNA114_2308

107. glycero-3-phosphoethanolamine transport via diffusion (extracellular to periplasm)
   sn-Glycero-3-phosphoethanolamine [extracellular space] ⇌ sn-Glycero-3-phosphoethanolamine [periplasm]
   Genes: ECNA114_1015 or ECNA114_1539 or ECNA114_2308 or ECNA114_0261

108. glycerophoglycerol transport via diffusion (extracellular to periplasm)
   Glycerophosphoglycerol [extracellular space] ⇌ Glycerophosphoglycerol [periplasm]
   Genes: ECNA114_0261 or ECNA114_1015 or ECNA114_1539 or ECNA114_2308

109. glycero-3-phospho-1-inositol transport via diffusion (extracellular to periplasm)
   sn-Glycero-3-phospho-1-inositol [extracellular space] ⇌ sn-Glycero-3-phospho-1-inositol [periplasm]
   Genes: ECNA114_0261 or ECNA114_1015 or ECNA114_1539 or ECNA114_2308

110. glycerophosphserine transport via diffusion (extracellular to periplasm)
   Glycerophosphoserine [extracellular space] ⇌ Glycerophosphoserine [periplasm]
   Genes: ECNA114_0261 or ECNA114_1015 or ECNA114_1539 or ECNA114_2308

111. glucose 6-phosphate transport via diffusion (extracellular to periplasm)
   D-Glucose 6-phosphate [extracellular space] ⇌ D-Glucose 6-phosphate [periplasm]
   Genes: ECNA114_0261 or ECNA114_1015 or ECNA114_1539 or ECNA114_2308

112. D-galactose 1-phosphate transport via diffusion (extracellular to periplasm)
   alpha-D-Galactose 1-phosphate [extracellular space] ⇌ alpha-D-Galactose 1-phosphate [periplasm]
   Genes: ECNA114_0261 or ECNA114_1015 or ECNA114_1539 or ECNA114_2308

113. beta D-galactose transport via diffusion (extracellular to periplasm)
   beta D-Galactose [extracellular space] ⇌ beta D-Galactose [periplasm]
   Genes: ECNA114_0261 or ECNA114_1015 or ECNA114_1539 or ECNA114_2308

114. L-galactonate transport via diffusion (extracellular to periplasm)
   L-Galactonate [extracellular space] ⇌ L-Galactonate [periplasm]
   Genes: ECNA114_2308 or ECNA114_1539 or ECNA114_1015 or ECNA114_0261

115. D-galactonate transport via diffusion (extracellular to periplasm)
   D-Galactonate [extracellular space] ⇌ D-Galactonate [periplasm]
   Genes: ECNA114_0261 or ECNA114_1015 or ECNA114_1539 or ECNA114_2308

116. D-galactarte transport via diffusion (extracellular to periplasm)
   D-Galactarate [extracellular space] ⇌ D-Galactarate [periplasm]
   Genes: ECNA114_0261 or ECNA114_1015 or ECNA114_1539 or ECNA114_2308

117. Galactitol transport via diffusion (extracellular to periplasm)
   Galactitol [extracellular space] ⇌ Galactitol [periplasm]
   Genes: ECNA114_0261 or ECNA114_1015 or ECNA114_1539 or ECNA114_2308

118. D-galacturonate transport via diffusion (extracellular to periplasm)
   D-Galacturonate [extracellular space] ⇌ D-Galacturonate [periplasm]
   Genes: ECNA114_0261 or ECNA114_1015 or ECNA114_1539 or ECNA114_2308

119. D-galactose transport via diffusion (extracellular to periplasm)
   D-Galactose [extracellular space] ⇌ D-Galactose [periplasm]
   Genes: ECNA114_0261 or ECNA114_1015 or ECNA114_1539 or ECNA114_2308

120. D-glucosamine 6-phosphate transport via diffusion (extracellular to periplasm)
   D-Glucosamine 6-phosphate [extracellular space] ⇌ D-Glucosamine 6-phosphate [periplasm]
   Genes: ECNA114_0261 or ECNA114_1015 or ECNA114_1539 or ECNA114_2308

121. D-glucosamine transport via diffusion (extracellular to periplasm)
   D-Glucosamine [extracellular space] ⇌ D-Glucosamine [periplasm]
   Genes: ECNA114_0261 or ECNA114_1015 or ECNA114_1539 or ECNA114_2308

122. gamma-butyrobetaine transport via diffusion (extracellular to periplasm)
   gamma-butyrobetaine [extracellular space] ⇌ gamma-butyrobetaine [periplasm]
   Genes: ECNA114_0261 or ECNA114_1015 or ECNA114_1539 or ECNA114_2308

123. GDP transport via diffusion (extracellular to periplasm)
   GDP [extracellular space] ⇌ GDP [periplasm]
   Genes: ECNA114_1539 or ECNA114_2308 or ECNA114_1015 or ECNA114_0261

124. D-gluconate transport via diffusion (extracellular to periplasm)
   D-Gluconate [extracellular space] ⇌ D-Gluconate [periplasm]
   Genes: ECNA114_0261 or ECNA114_1015 or ECNA114_1539 or ECNA114_2308

125. D-glucarate transport via diffusion (extracellular to periplasm)
   D-Glucarate [extracellular space] ⇌ D-Glucarate [periplasm]
   Genes: ECNA114_0261 or ECNA114_1015 or ECNA114_1539 or ECNA114_2308

126. D-glucuronate 1-phosphate transport via diffusion (extracellular to periplasm)
   D-Glucuronate 1-phosphate [extracellular space] ⇌ D-Glucuronate 1-phosphate [periplasm]
   Genes: ECNA114_0261 or ECNA114_1015 or ECNA114_1539 or ECNA114_2308

127. D-glucuronat transport via diffusion (extracellular to periplasm)
   D-Glucuronate [extracellular space] ⇌ D-Glucuronate [periplasm]
   Genes: ECNA114_0261 or ECNA114_1015 or ECNA114_1539 or ECNA114_2308

128. glucose transport via diffusion (extracellular to periplasm)
   D-Glucose [extracellular space] ⇌ D-Glucose [periplasm]
   Genes: ECNA114_0261 or ECNA114_1015 or ECNA114_1539 or ECNA114_2308

129. L-glutamine transport via diffusion (extracellular to periplasm)
   L-Glutamine [extracellular space] ⇌ L-Glutamine [periplasm]
   Genes: ECNA114_0261 or ECNA114_1015 or ECNA114_1539 or ECNA114_2308

130. L-glutamate transport via diffusion (extracellular to periplasm)
   L-Glutamate [extracellular space] ⇌ L-Glutamate [periplasm]
   Genes: ECNA114_0261 or ECNA114_1015 or ECNA114_1539 or ECNA114_2308

131. Glyceraldehyde transport via diffusion (extracellular to periplasm)
   D-Glyceraldehyde [extracellular space] ⇌ D-Glyceraldehyde [periplasm]
   Genes: ECNA114_0261 or ECNA114_1015 or ECNA114_1539 or ECNA114_2308

132. Glycine betaine transport via diffusion (extracellular to periplasm)
   Glycine betaine [extracellular space] ⇌ Glycine betaine [periplasm]
   Genes: ECNA114_0261 or ECNA114_1015 or ECNA114_1539 or ECNA114_2308

133. Glycerol-2-phosphate transport via diffusion (extracellular to periplasm)
   Glycerol 2-phosphate [extracellular space] ⇌ Glycerol 2-phosphate [periplasm]
   Genes: ECNA114_2308 or ECNA114_0261 or ECNA114_1015 or ECNA114_1539

134. Glycerol-3-phosphate transport via diffusion (extracellular to periplasm)
   Glycerol 3-phosphate [extracellular space] ⇌ Glycerol 3-phosphate [periplasm]
   Genes: ECNA114_0261 or ECNA114_1015 or ECNA114_1539 or ECNA114_2308